Pentose phosphate pathway in Limosilactobacillus fermentum 3872
Subsystem of Lactobacillus fermentum 3872 (Tjmoutinho/Lactobacillus), a genome-scale metabolic model of Limosilactobacillus fermentum 3872. It holds 15 reactions and 22 genes.
The model file names no subsystems; reactions are grouped by the subsystem or pathway that their identifiers have in BiGG, VMH, KEGG or MetaCyc, so a group may be only a fragment of its pathway.

1. ATP:D-ribose 5-phosphotransferase (rxn00772_c), EC 2.7.1.15
   ATP + D-Ribose ⇌ ADP + H+ + ribose-5-phosphate  (cytosol)
   Genes: 1381124_._3_._peg_._1101 or 1381124_._3_._peg_._1970 or 1381124_._3_._peg_._2214 or 1381124_._3_._peg_._634

2. ATP:D-ribose-5-phosphate diphosphotransferase (rxn00770_c), EC 2.7.6.1
   ATP + ribose-5-phosphate ⇌ AMP + H+ + PRPP  (cytosol)
   Genes: 1381124_._3_._peg_._1080 or 1381124_._3_._peg_._2326

3. Sedoheptulose-7-phosphate:D-glyceraldehyde-3-phosphate glycolaldehyde transferase (rxn01200_c), EC 2.2.1.1
   Glyceraldehyde3-phosphate + Sedoheptulose7-phosphate ⇌ ribose-5-phosphate + D-Xylulose5-phosphate  (cytosol)
   Genes: 1381124_._3_._peg_._1136 or 1381124_._3_._peg_._167 or 1381124_._3_._peg_._170

4. D-Ribose 1,5-phosphomutase (rxn00778_c), EC 5.4.2.2, 5.4.2.7
   Ribose 1-phosphate ⇌ ribose-5-phosphate  (cytosol)
   Genes: 1381124_._3_._peg_._948

5. D-Ribulose-5-phosphate 3-epimerase (rxn01116_c), EC 5.1.3.1
   D-Ribulose5-phosphate ⇌ D-Xylulose5-phosphate  (cytosol)
   Genes: 1381124_._3_._peg_._1453

6. D-Xylulose 5-phosphate D-glyceraldehyde-3-phosphate-lyase (adding phosphate; acetyl-phosphate-forming) (rxn01187_c), EC 4.1.2.22, 4.1.2.9
   Phosphate + D-Xylulose5-phosphate → H2O + Glyceraldehyde3-phosphate + Acetylphosphate  (cytosol)
   Genes: 1381124_._3_._peg_._1142

7. sedoheptulose-7-phosphate:D-glyceraldehyde-3-phosphate glyceronetransferase (rxn01333_c), EC 2.2.1.2
   Glyceraldehyde3-phosphate + Sedoheptulose7-phosphate ⇌ D-fructose-6-phosphate + D-Erythrose4-phosphate  (cytosol)
   Genes: 1381124_._3_._peg_._169

8. 2-deoxy-D-ribose-5-phosphate acetaldehyde-lyase (D-glyceraldehyde-3-phosphate-forming) (rxn00784_c), EC 4.1.2.4
   deoxyribose-5-phosphate ⇌ Acetaldehyde + Glyceraldehyde3-phosphate  (cytosol)
   Genes: 1381124_._3_._peg_._2212

9. ATP:2-dehydro-3-deoxy-D-gluconate 6-phosphotransferase (rxn01123_c), EC 2.7.1.178, 2.7.1.45
   ATP + 2-keto-3-deoxygluconate ⇌ ADP + H+ + 2-Keto-3-deoxy-6-phosphogluconate  (cytosol)
   Genes: 1381124_._3_._peg_._2383 or 1381124_._3_._peg_._2385

10. ATP:(R)-glycerate 2-phosphotransferase (rxn08647_c), EC 2.7.1.-, 2.7.1.165, 2.7.1.31
   ATP + Glycerate ⇌ ADP + H+ + 2-Phospho-D-glycerate  (cytosol)
   Genes: 1381124_._3_._peg_._1613

11. Deoxyribokinase (rxn01987_c), EC 2.7.1.15
   ADP + H+ + deoxyribose-5-phosphate ⇌ ATP + Thyminose  (cytosol)
   Genes: 1381124_._3_._peg_._1101 or 1381124_._3_._peg_._1970 or 1381124_._3_._peg_._2214 or 1381124_._3_._peg_._634

12. ATP:D-Gluconate 6-phosphotransferase (rxn01275_c), EC 2.7.1.12
   ATP + GLCN ⇌ ADP + H+ + 6-Phospho-D-gluconate  (cytosol)
   Genes: 1381124_._3_._peg_._2243 or 1381124_._3_._peg_._2243

13. 6-Phospho-D-gluconate:NADP+ 2-oxidoreductase (decarboxylating) (rxn01115_c), EC 1.1.1.351, 1.1.1.44
   NADP + 6-Phospho-D-gluconate → NADPH + CO2 + D-Ribulose5-phosphate  (cytosol)
   Genes: 1381124_._3_._peg_._1871

14. beta-D-Glucose-6-phosphate:NADP+ 1-oxoreductase (rxn01975_c), EC 1.1.1.49
   NADP + beta-D-Glucose 6-phosphate ⇌ NADPH + H+ + 6-phospho-D-glucono-1-5-lactone  (cytosol)
   Genes: 1381124_._3_._peg_._1062

15. 6-Phospho-D-glucono-1,5-lactone lactonohydrolase (rxn01476_c), EC 3.1.1.31
   H2O + 6-phospho-D-glucono-1-5-lactone → H+ + 6-Phospho-D-gluconate  (cytosol)
   Genes: 1381124_._3_._peg_._2289 or 1381124_._3_._peg_._736

Genes: 1381124_._3_._peg_._1101, 1381124_._3_._peg_._1970, 1381124_._3_._peg_._2214, 1381124_._3_._peg_._634, 1381124_._3_._peg_._2383, 1381124_._3_._peg_._2385, 1381124_._3_._peg_._1453, 1381124_._3_._peg_._1613, 1381124_._3_._peg_._2289, 1381124_._3_._peg_._736, 1381124_._3_._peg_._169, 1381124_._3_._peg_._2212, 1381124_._3_._peg_._1080, 1381124_._3_._peg_._2326, 1381124_._3_._peg_._1871, 1381124_._3_._peg_._1142, 1381124_._3_._peg_._1136, 1381124_._3_._peg_._167, 1381124_._3_._peg_._170, 1381124_._3_._peg_._2243, 1381124_._3_._peg_._1062, 1381124_._3_._peg_._948